Biosynthesis of secondary metabolites - Microvirgula aerodenitrificans (part 1 of 3)
KEGG pathway maer01110
Organism: Microvirgula aerodenitrificans (Prokaryotes > Bacteria > Betaproteobacteria > Microvirgula)
Genes are placed on KEGG's reference pathway by orthology. The organism may not use every step.
Class: Pathway map

Valine/isoleucine biosynthesis, pyruvate => valine / 2-oxobutanoate => isoleucine (module M00019, complete in this genome)
Step 1: Pyruvate <=> (S)-2-Acetolactate. (S)-2-Acetolactate + CO2 <=> 2 Pyruvate (R00226, EC 2.2.1.6). Catalysed by acetolactate synthase I/II/III large subunit: ilvB (DAI18_07610); acetolactate synthase I/III small subunit: DAI18_07605.
Step 2: (S)-2-Acetolactate <=> 3-Hydroxy-3-methyl-2-oxobutanoic acid (R05071, EC 1.1.1.86). Catalysed by ketol-acid reductoisomerase: DAI18_07600.
Step 3: 3-Hydroxy-3-methyl-2-oxobutanoic acid <=> (R)-2,3-Dihydroxy-3-methylbutanoate. (R)-2,3-Dihydroxy-3-methylbutanoate + NADP+ <=> 3-Hydroxy-3-methyl-2-oxobutanoic acid + NADPH + H+ (R04440, EC 1.1.1.86). Catalysed by ketol-acid reductoisomerase: DAI18_07600.
- Alternative to steps 2-3: (S)-2-Acetolactate => (R)-2,3-Dihydroxy-3-methylbutanoate. (R)-2,3-Dihydroxy-3-methylbutanoate + NADP+ <=> (S)-2-Acetolactate + NADPH + H+ (R04439, EC 1.1.1.86). Catalysed by ketol-acid reductoisomerase: DAI18_07600.
Step 4: (R)-2,3-Dihydroxy-3-methylbutanoate <=> 3-Methyl-2-oxobutanoic acid. (R)-2,3-Dihydroxy-3-methylbutanoate <=> 3-Methyl-2-oxobutanoic acid + H2O (R04441, EC 4.2.1.9). Catalysed by dihydroxy-acid dehydratase: DAI18_12815.
Step 5: 3-Methyl-2-oxobutanoic acid <=> L-Valine. L-Valine + 2-Oxoglutarate <=> 3-Methyl-2-oxobutanoic acid + L-Glutamate (R01214, EC 2.6.1.42). Catalysed by branched-chain amino acid aminotransferase: DAI18_09050, DAI18_13185.
Step 6: New starting compound: 2-Oxobutanoate <=> (S)-2-Aceto-2-hydroxybutanoate. Pyruvate + 2-Oxobutanoate <=> (S)-2-Aceto-2-hydroxybutanoate + CO2 (R08648, EC 2.2.1.6). Catalysed by acetolactate synthase I/II/III large subunit: ilvB; acetolactate synthase I/III small subunit: DAI18_07605.
Step 7: (S)-2-Aceto-2-hydroxybutanoate <=> (R)-3-Hydroxy-3-methyl-2-oxopentanoate (R05069, EC 1.1.1.86). Catalysed by ketol-acid reductoisomerase: DAI18_07600.
Step 8: (R)-3-Hydroxy-3-methyl-2-oxopentanoate <=> (R)-2,3-Dihydroxy-3-methylpentanoate. (R)-2,3-Dihydroxy-3-methylpentanoate + NADP+ <=> (R)-3-Hydroxy-3-methyl-2-oxopentanoate + NADPH + H+ (R05068, EC 1.1.1.86). Catalysed by ketol-acid reductoisomerase: DAI18_07600.
Step 9: (R)-2,3-Dihydroxy-3-methylpentanoate <=> (S)-3-Methyl-2-oxopentanoic acid. (R)-2,3-Dihydroxy-3-methylpentanoate <=> (S)-3-Methyl-2-oxopentanoic acid + H2O (R05070, EC 4.2.1.9). Catalysed by dihydroxy-acid dehydratase: DAI18_12815.
Step 10: (S)-3-Methyl-2-oxopentanoic acid <=> L-Isoleucine. L-Isoleucine + 2-Oxoglutarate <=> (S)-3-Methyl-2-oxopentanoic acid + L-Glutamate (R02199, EC 2.6.1.42). Catalysed by branched-chain amino acid aminotransferase: DAI18_09050, DAI18_13185.

Histidine biosynthesis, PRPP => histidine (module M00026, complete in this genome)
Step 1: 5-Phospho-alpha-D-ribose 1-diphosphate <=> 1-(5-Phospho-D-ribosyl)-ATP. 1-(5-Phospho-D-ribosyl)-ATP + Diphosphate <=> ATP + 5-Phospho-alpha-D-ribose 1-diphosphate (R01071, EC 2.4.2.17). Catalysed by ATP phosphoribosyltransferase: DAI18_07790; ATP phosphoribosyltransferase regulatory subunit: DAI18_02310.
Step 2: 1-(5-Phospho-D-ribosyl)-ATP <=> Phosphoribosyl-AMP. 1-(5-Phospho-D-ribosyl)-ATP + H2O <=> Phosphoribosyl-AMP + Diphosphate (R04035, EC 3.6.1.31). Catalysed by phosphoribosyl-ATP pyrophosphohydrolase: DAI18_07840.
Step 3: Phosphoribosyl-AMP <=> 5-(5-Phospho-D-ribosylaminoformimino)-1-(5-phosphoribosyl)-imidazole-4-carboxamide. Phosphoribosyl-AMP + H2O <=> 5-(5-Phospho-D-ribosylaminoformimino)-1-(5-phosphoribosyl)-imidazole-4-carboxamide (R04037, EC 3.5.4.19). Catalysed by phosphoribosyl-AMP cyclohydrolase: DAI18_07835.
Step 4: 5-(5-Phospho-D-ribosylaminoformimino)-1-(5-phosphoribosyl)-imidazole-4-carboxamide <=> N-(5'-Phospho-D-1'-ribulosylformimino)-5-amino-1-(5''-phospho-D-ribosyl)-4-imidazolecarboxamide (R04640, EC 5.3.1.16). Catalysed by phosphoribosylformimino-5-aminoimidazole carboxamide ribotide isomerase: DAI18_07825.
Step 5: N-(5'-Phospho-D-1'-ribulosylformimino)-5-amino-1-(5''-phospho-D-ribosyl)-4-imidazolecarboxamide <=> D-erythro-1-(Imidazol-4-yl)glycerol 3-phosphate. N-(5'-Phospho-D-1'-ribulosylformimino)-5-amino-1-(5''-phospho-D-ribosyl)-4-imidazolecarboxamide + L-Glutamine <=> D-erythro-1-(Imidazol-4-yl)glycerol 3-phosphate + 1-(5'-Phosphoribosyl)-5-amino-4-imidazolecarboxamide + L-Glutamate (R04558, EC 4.3.2.10). Catalysed by imidazole glycerol-phosphate synthase subunit HisF: DAI18_07830; imidazole glycerol-phosphate synthase subunit HisH: DAI18_07815.
Step 6: D-erythro-1-(Imidazol-4-yl)glycerol 3-phosphate <=> 3-(Imidazol-4-yl)-2-oxopropyl phosphate. D-erythro-1-(Imidazol-4-yl)glycerol 3-phosphate <=> 3-(Imidazol-4-yl)-2-oxopropyl phosphate + H2O (R03457, EC 4.2.1.19). Catalysed by imidazoleglycerol-phosphate dehydratase: DAI18_07810.
Step 7: 3-(Imidazol-4-yl)-2-oxopropyl phosphate <=> L-Histidinol phosphate. L-Histidinol phosphate + 2-Oxoglutarate <=> 3-(Imidazol-4-yl)-2-oxopropyl phosphate + L-Glutamate (R03243, EC 2.6.1.9). Catalysed by histidinol-phosphate aminotransferase: DAI18_02830, DAI18_07805, hisC (DAI18_17475).
Step 8: L-Histidinol phosphate <=> L-Histidinol. Reaction R03013. No gene is listed for this step.
Step 9: L-Histidinol <=> L-Histidinal. L-Histidinol + NAD+ <=> L-Histidinal + NADH + H+ (R03012, EC 1.1.1.23). Catalysed by histidinol dehydrogenase: hisD (DAI18_07800).
Step 10: L-Histidinal <=> L-Histidine. L-Histidinal + H2O + NAD+ <=> L-Histidine + NADH + H+ (R01163, EC 1.1.1.23). Catalysed by histidinol dehydrogenase: hisD.

Ubiquinone biosynthesis, prokaryotes, chorismate (+ polyprenyl-PP) => ubiquinol (module M00117, complete in this genome)
Step 1: Chorismate <=> 4-Hydroxybenzoate. 4-Hydroxybenzoate + Pyruvate <=> Chorismate (R01302, EC 4.1.3.40). Catalysed by chorismate lyase: DAI18_09150.
Step 2: 4-Hydroxybenzoate + all-trans-Polyprenyl diphosphate <=> 4-Hydroxy-3-polyprenylbenzoate. all-trans-Polyprenyl diphosphate + 4-Hydroxybenzoate <=> 4-Hydroxy-3-polyprenylbenzoate + Diphosphate (R05000, EC 2.5.1.39). Catalysed by 4-hydroxybenzoate polyprenyltransferase: DAI18_09145.
Step 3: 4-Hydroxy-3-polyprenylbenzoate <=> 2-Polyprenylphenol. 2-Polyprenylphenol + CO2 <=> 4-Hydroxy-3-polyprenylbenzoate (R04985, EC 4.1.1.98). Catalysed by 4-hydroxy-3-polyprenylbenzoate decarboxylase: DAI18_03630; flavin prenyltransferase: DAI18_12150, DAI18_16745.
Step 4: 2-Polyprenylphenol <=> 2-Polyprenyl-6-hydroxyphenol. 2-Polyprenylphenol + NADPH + H+ + Oxygen <=> 2-Polyprenyl-6-hydroxyphenol + NADP+ + H2O (R08768, EC 1.14.13.240). Catalysed by 2-polyprenylphenol 6-hydroxylase: DAI18_18800.
Step 5: 2-Polyprenyl-6-hydroxyphenol <=> 2-Polyprenyl-6-methoxyphenol. 2-Polyprenyl-6-hydroxyphenol + S-Adenosyl-L-methionine <=> 2-Polyprenyl-6-methoxyphenol + S-Adenosyl-L-homocysteine (R08769, EC 2.1.1.222). Catalysed by 2-polyprenyl-6-hydroxyphenyl methylase / 3-demethylubiquinone-9 3-methyltransferase: DAI18_02790.
Step 6: 2-Polyprenyl-6-methoxyphenol <=> 2-Methoxy-6-all-trans-polyprenyl-1,4-benzoquinol. 2-Polyprenyl-6-methoxyphenol + Oxygen <=> 2-Methoxy-6-all-trans-polyprenyl-1,4-benzoquinol + H2O (R12658, EC 1.14.13.-). Catalysed by 2-octaprenyl-6-methoxyphenol hydroxylase: DAI18_12635.
Step 7: 2-Methoxy-6-all-trans-polyprenyl-1,4-benzoquinol <=> 5-Methoxy-2-methyl-3-(all-trans-polyprenyl)benzene-1,4-diol. S-Adenosyl-L-methionine + 2-Methoxy-6-all-trans-polyprenyl-1,4-benzoquinol <=> S-Adenosyl-L-homocysteine + 5-Methoxy-2-methyl-3-(all-trans-polyprenyl)benzene-1,4-diol (R09737, EC 2.1.1.201). Catalysed by demethylmenaquinone methyltransferase / 2-methoxy-6-polyprenyl-1,4-benzoquinol methylase: DAI18_10045.
Step 8: 5-Methoxy-2-methyl-3-(all-trans-polyprenyl)benzene-1,4-diol <=> 3-Demethylubiquinol. 5-Methoxy-2-methyl-3-(all-trans-polyprenyl)benzene-1,4-diol + Reduced acceptor + Oxygen <=> 3-Demethylubiquinol + Acceptor + H2O (R12067, EC 1.14.99.60). Catalysed by 3-demethoxyubiquinol 3-hydroxylase: DAI18_14640.
Step 9: 3-Demethylubiquinol <=> Ubiquinol. S-Adenosyl-L-methionine + 3-Demethylubiquinol <=> S-Adenosyl-L-homocysteine + Ubiquinol (R12657, EC 2.1.1.64). Catalysed by 2-polyprenyl-6-hydroxyphenyl methylase / 3-demethylubiquinone-9 3-methyltransferase: DAI18_02790.

Siroheme biosynthesis, glutamyl-tRNA => siroheme (module M00846, complete in this genome)
Step 1: L-Glutamyl-tRNA(Glu) <=> (S)-4-Amino-5-oxopentanoate. L-Glutamyl-tRNA(Glu) + NADPH + H+ <=> (S)-4-Amino-5-oxopentanoate + tRNA(Glu) + NADP+ (R04109, EC 1.2.1.70). Catalysed by glutamyl-tRNA reductase: DAI18_05490.
Step 2: (S)-4-Amino-5-oxopentanoate <=> 5-Aminolevulinate. 5-Aminolevulinate <=> (S)-4-Amino-5-oxopentanoate (R02272, EC 5.4.3.8). Catalysed by glutamate-1-semialdehyde 2,1-aminomutase: hemL (DAI18_06475).
Step 3: 5-Aminolevulinate <=> Porphobilinogen. 2 5-Aminolevulinate <=> Porphobilinogen + 2 H2O (R00036, EC 4.2.1.24). Catalysed by porphobilinogen synthase: DAI18_04615.
Step 4: Porphobilinogen <=> Hydroxymethylbilane. 4 Porphobilinogen + H2O <=> Hydroxymethylbilane + 4 Ammonia (R00084, EC 2.5.1.61). Catalysed by hydroxymethylbilane synthase: DAI18_05760.
Step 5: Hydroxymethylbilane <=> Uroporphyrinogen III. Hydroxymethylbilane <=> Uroporphyrinogen III + H2O (R03165, EC 4.2.1.75). Catalysed by uroporphyrinogen-III synthase: DAI18_05430.
Step 6: Uroporphyrinogen III <=> Precorrin 2. 2 S-Adenosyl-L-methionine + Uroporphyrinogen III <=> 2 S-Adenosyl-L-homocysteine + Precorrin 2 (R03194, EC 2.1.1.107). Catalysed by uroporphyrin-III C-methyltransferase / precorrin-2 dehydrogenase / sirohydrochlorin ferrochelatase: DAI18_08920; uroporphyrin-III C-methyltransferase: cobA (DAI18_08020), cobA (DAI18_18900); uroporphyrin-III C-methyltransferase: DAI18_05435.
Step 7: Precorrin 2 <=> Sirohydrochlorin. Precorrin 2 + NAD+ <=> Sirohydrochlorin + NADH + H+ (R03947, EC 1.3.1.76). Catalysed by uroporphyrin-III C-methyltransferase / precorrin-2 dehydrogenase / sirohydrochlorin ferrochelatase: DAI18_08920.
Step 8: Sirohydrochlorin <=> Siroheme. Siroheme + 2 H+ <=> Fe2+ + Sirohydrochlorin (R02864, EC 4.99.1.4). Catalysed by uroporphyrin-III C-methyltransferase / precorrin-2 dehydrogenase / sirohydrochlorin ferrochelatase: DAI18_08920.

Ubiquinone biosynthesis, O2-independent, prokaryotes, chorismate (+ polyprenyl-PP) => ubiquinol (module M00989, complete in this genome)
Step 1: Chorismate <=> 4-Hydroxybenzoate. Reaction R01302 (DAI18_09150), as in step 1 of module M00117.
Step 2: 4-Hydroxybenzoate + all-trans-Polyprenyl diphosphate <=> 4-Hydroxy-3-polyprenylbenzoate. Reaction R05000 (DAI18_09145), as in step 2 of module M00117.
Step 3: 4-Hydroxy-3-polyprenylbenzoate <=> 2-Polyprenylphenol. Reaction R04985 (DAI18_03630, DAI18_12150, DAI18_16745), as in step 3 of module M00117.
Step 4: 2-Polyprenylphenol <=> 2-Polyprenyl-6-hydroxyphenol. 2-Polyprenylphenol + Prephenate + Acceptor <=> 2-Polyprenyl-6-hydroxyphenol + Phenylpyruvate + CO2 + Reduced acceptor (R13439, EC 1.97.1.15). Catalysed by 2-(all-trans-polyprenyl)phenol 6-hydroxylase (prephenate) UbiU: DAI18_04735; 2-(all-trans-polyprenyl)phenol 6-hydroxylase (prephenate) UbiV: DAI18_04740.
Step 5: 2-Polyprenyl-6-hydroxyphenol <=> 2-Polyprenyl-6-methoxyphenol. Reaction R08769 (DAI18_02790), as in step 5 of module M00117.
Step 6: 2-Polyprenyl-6-methoxyphenol <=> 2-Methoxy-6-all-trans-polyprenyl-1,4-benzoquinol. 2-Polyprenyl-6-methoxyphenol + Prephenate + Acceptor <=> 2-Methoxy-6-all-trans-polyprenyl-1,4-benzoquinol + Phenylpyruvate + CO2 + Reduced acceptor (R13440, EC 1.97.1.15). Catalysed by 2-(all-trans-polyprenyl)phenol 6-hydroxylase (prephenate) UbiU: DAI18_04735; 2-(all-trans-polyprenyl)phenol 6-hydroxylase (prephenate) UbiV: DAI18_04740.
Step 7: 2-Methoxy-6-all-trans-polyprenyl-1,4-benzoquinol <=> 5-Methoxy-2-methyl-3-(all-trans-polyprenyl)benzene-1,4-diol. Reaction R09737 (DAI18_10045), as in step 7 of module M00117.
Step 8: 5-Methoxy-2-methyl-3-(all-trans-polyprenyl)benzene-1,4-diol <=> 3-Demethylubiquinol. 5-Methoxy-2-methyl-3-(all-trans-polyprenyl)benzene-1,4-diol + Prephenate + Acceptor <=> 3-Demethylubiquinol + Phenylpyruvate + CO2 + Reduced acceptor (R13441, EC 1.97.1.15). Catalysed by 2-(all-trans-polyprenyl)phenol 6-hydroxylase (prephenate) UbiU: DAI18_04735; 2-(all-trans-polyprenyl)phenol 6-hydroxylase (prephenate) UbiV: DAI18_04740.
Step 9: 3-Demethylubiquinol <=> Ubiquinol. Reaction R12657 (DAI18_02790), as in step 9 of module M00117.

Shikimate pathway, phosphoenolpyruvate + erythrose-4P => chorismate (module M00022, complete in this genome)
Step 1: Phosphoenolpyruvate + D-Erythrose 4-phosphate <=> 2-Dehydro-3-deoxy-D-arabino-heptonate 7-phosphate. Phosphoenolpyruvate + D-Erythrose 4-phosphate + H2O <=> 2-Dehydro-3-deoxy-D-arabino-heptonate 7-phosphate + Orthophosphate (R01826, EC 2.5.1.54). Catalysed by 3-deoxy-7-phosphoheptulonate synthase: DAI18_06385; 3-deoxy-7-phosphoheptulonate synthase: aroF (DAI18_13935).
Step 2: 2-Dehydro-3-deoxy-D-arabino-heptonate 7-phosphate <=> 3-Dehydroquinate. 2-Dehydro-3-deoxy-D-arabino-heptonate 7-phosphate <=> 3-Dehydroquinate + Orthophosphate (R03083, EC 4.2.3.4). Catalysed by 3-dehydroquinate synthase: DAI18_08850.
Step 3: 3-Dehydroquinate <=> 3-Dehydroshikimate. 3-Dehydroquinate <=> 3-Dehydroshikimate + H2O (R03084, EC 4.2.1.10). Catalysed by 3-dehydroquinate dehydratase II: aroQ (DAI18_10030).
Step 4: 3-Dehydroshikimate <=> Shikimate. Shikimate + NADP+ <=> 3-Dehydroshikimate + NADPH + H+ (R02413, EC 1.1.1.25). Catalysed by shikimate dehydrogenase: DAI18_10130.
Step 5: Shikimate <=> Shikimate 3-phosphate. ATP + Shikimate <=> ADP + Shikimate 3-phosphate (R02412, EC 2.7.1.71). Catalysed by shikimate kinase: DAI18_08845.
Step 6: Shikimate 3-phosphate <=> 5-O-(1-Carboxyvinyl)-3-phosphoshikimate. Phosphoenolpyruvate + Shikimate 3-phosphate <=> Orthophosphate + 5-O-(1-Carboxyvinyl)-3-phosphoshikimate (R03460, EC 2.5.1.19). Catalysed by 3-phosphoshikimate 1-carboxyvinyltransferase: aroA (DAI18_10595).
Step 7: 5-O-(1-Carboxyvinyl)-3-phosphoshikimate <=> Chorismate. 5-O-(1-Carboxyvinyl)-3-phosphoshikimate <=> Chorismate + Orthophosphate (R01714, EC 4.2.3.5). Catalysed by chorismate synthase: DAI18_02235.

Tryptophan biosynthesis, chorismate => tryptophan (module M00023, complete in this genome)
Step 1: Chorismate <=> Anthranilate. Chorismate + Ammonia <=> Anthranilate + Pyruvate + H2O (R00985, EC 4.1.3.27). Catalysed by anthranilate synthase component I: DAI18_15625; anthranilate synthase component II: DAI18_16100. Alternatively: Chorismate + L-Glutamine <=> Anthranilate + Pyruvate + L-Glutamate (R00986, EC 4.1.3.27). Catalysed by anthranilate synthase component I: DAI18_15625; anthranilate synthase component II: DAI18_16100.
Step 2: Anthranilate <=> N-(5-Phospho-D-ribosyl)anthranilate. N-(5-Phospho-D-ribosyl)anthranilate + Diphosphate <=> Anthranilate + 5-Phospho-alpha-D-ribose 1-diphosphate (R01073, EC 2.4.2.18). Catalysed by anthranilate phosphoribosyltransferase: trpD (DAI18_16110).
Step 3: N-(5-Phospho-D-ribosyl)anthranilate <=> 1-(2-Carboxyphenylamino)-1-deoxy-D-ribulose 5-phosphate (R03509, EC 5.3.1.24). Catalysed by phosphoribosylanthranilate isomerase: DAI18_13640.
Step 4: 1-(2-Carboxyphenylamino)-1-deoxy-D-ribulose 5-phosphate <=> Indoleglycerol phosphate. 1-(2-Carboxyphenylamino)-1-deoxy-D-ribulose 5-phosphate <=> Indoleglycerol phosphate + CO2 + H2O (R03508, EC 4.1.1.48). Catalysed by indole-3-glycerol phosphate synthase: DAI18_16575.
Step 5: Indoleglycerol phosphate <=> L-Tryptophan. L-Serine + Indoleglycerol phosphate <=> L-Tryptophan + D-Glyceraldehyde 3-phosphate + H2O (R02722, EC 4.2.1.20). Catalysed by tryptophan synthase alpha chain: DAI18_13650; tryptophan synthase beta chain: trpB (DAI18_13645), trpB (DAI18_17465).

Glyoxylate cycle (module M00012, complete in this genome)
Step 1: Acetyl-CoA + Oxaloacetate <=> Citrate. Citrate + CoA <=> Acetyl-CoA + H2O + Oxaloacetate (R00351, EC 2.3.3.1, 2.3.3.5). Catalysed by citrate synthase: gltA (DAI18_02695); 2-methylcitrate synthase: DAI18_13785.
Step 2: Citrate <=> cis-Aconitate. Citrate <=> cis-Aconitate + H2O (R01325, EC 4.2.1.3). Catalysed by aconitate hydratase: acnA (DAI18_14990); aconitate hydratase 2 / 2-methylisocitrate dehydratase: acnB (DAI18_15000).
Step 3: cis-Aconitate <=> Isocitrate. Isocitrate <=> cis-Aconitate + H2O (R01900, EC 4.2.1.3). Catalysed by aconitate hydratase: acnA; aconitate hydratase 2 / 2-methylisocitrate dehydratase: acnB.
Step 4: Isocitrate <=> Glyoxylate. Isocitrate <=> Succinate + Glyoxylate (R00479, EC 4.1.3.1). Catalysed by isocitrate/methylisocitrate lyase: DAI18_03390.
Step 5: Acetyl-CoA + Glyoxylate <=> (S)-Malate. (S)-Malate + CoA <=> Acetyl-CoA + H2O + Glyoxylate (R00472, EC 2.3.3.9). Catalysed by malate synthase: DAI18_03420.
Step 6: (S)-Malate <=> Oxaloacetate. (S)-Malate + NAD+ <=> Oxaloacetate + NADH + H+ (R00342, EC 1.1.1.37). Catalysed by malate dehydrogenase: DAI18_02730.

Threonine biosynthesis, aspartate => homoserine => threonine (module M00018, complete in this genome)
Step 1: L-Aspartate <=> 4-Phospho-L-aspartate. ATP + L-Aspartate <=> ADP + 4-Phospho-L-aspartate (R00480, EC 2.7.2.4). Catalysed by aspartate kinase: DAI18_11920.
Step 2: 4-Phospho-L-aspartate <=> L-Aspartate 4-semialdehyde. L-Aspartate 4-semialdehyde + Orthophosphate + NADP+ <=> 4-Phospho-L-aspartate + NADPH + H+ (R02291, EC 1.2.1.11). Catalysed by aspartate-semialdehyde dehydrogenase: asd (DAI18_13595).
Step 3: L-Aspartate 4-semialdehyde <=> L-Homoserine. L-Homoserine + NAD+ <=> L-Aspartate 4-semialdehyde + NADH + H+ (R01773, EC 1.1.1.3). Catalysed by homoserine dehydrogenase: DAI18_03780. Alternatively: L-Homoserine + NADP+ <=> L-Aspartate 4-semialdehyde + NADPH + H+ (R01775, EC 1.1.1.3). Catalysed by homoserine dehydrogenase: DAI18_03780.
Step 4: L-Homoserine <=> O-Phospho-L-homoserine. ATP + L-Homoserine <=> ADP + O-Phospho-L-homoserine (R01771, EC 2.7.1.39). Catalysed by homoserine kinase type II: DAI18_08455.
Step 5: O-Phospho-L-homoserine <=> L-Threonine. O-Phospho-L-homoserine + H2O <=> L-Threonine + Orthophosphate (R01466, EC 4.2.3.1). Catalysed by threonine synthase: DAI18_03770.

Leucine biosynthesis, 2-oxoisovalerate => 2-oxoisocaproate (module M00432, complete in this genome)
Step 1: 3-Methyl-2-oxobutanoic acid + Acetyl-CoA <=> alpha-Isopropylmalate. alpha-Isopropylmalate + CoA <=> Acetyl-CoA + 3-Methyl-2-oxobutanoic acid + H2O (R01213, EC 2.3.3.13). Catalysed by 2-isopropylmalate synthase: DAI18_07540.
Step 2: alpha-Isopropylmalate <=> (2R,3S)-3-Isopropylmalate. alpha-Isopropylmalate <=> 2-Isopropylmaleate + H2O (R03968, EC 4.2.1.33). Catalysed by 3-isopropylmalate/(R)-2-methylmalate dehydratase large subunit: leuC (DAI18_11280); 3-isopropylmalate/(R)-2-methylmalate dehydratase small subunit: leuD (DAI18_11295). Then: (2R,3S)-3-Isopropylmalate <=> 2-Isopropylmaleate + H2O (R04001, EC 4.2.1.33). Catalysed by 3-isopropylmalate/(R)-2-methylmalate dehydratase large subunit: leuC; 3-isopropylmalate/(R)-2-methylmalate dehydratase small subunit: leuD.
Step 3: (2R,3S)-3-Isopropylmalate => 4-Methyl-2-oxopentanoate. (2R,3S)-3-Isopropylmalate + NAD+ <=> (2S)-2-Isopropyl-3-oxosuccinate + NADH + H+ (R04426, EC 1.1.1.85). Catalysed by 3-isopropylmalate dehydrogenase: leuB (DAI18_13590). Then: 4-Methyl-2-oxopentanoate + CO2 <=> (2S)-2-Isopropyl-3-oxosuccinate (R01652). Non-enzymatic.

dTDP-L-Rha biosynthesis, Glc-1P => dTDP-L-Rha (module M00793, complete in this genome)
Step 1: D-Glucose 1-phosphate <=> dTDP-glucose. dTTP + D-Glucose 1-phosphate <=> Diphosphate + dTDP-glucose (R02328, EC 2.7.7.24). Catalysed by glucose-1-phosphate thymidylyltransferase: rfbA (DAI18_08400).
Step 2: dTDP-glucose <=> dTDP-4-oxo-6-deoxy-D-glucose. dTDP-glucose <=> dTDP-4-oxo-6-deoxy-D-glucose + H2O (R06513, EC 4.2.1.46). Catalysed by dTDP-glucose 4,6-dehydratase: rfbB (DAI18_08390).
Step 3: dTDP-4-oxo-6-deoxy-D-glucose <=> dTDP-4-dehydro-beta-L-rhamnose (R06514, EC 5.1.3.13). Catalysed by dTDP-4-dehydrorhamnose 3,5-epimerase: rfbC (DAI18_08405).
Step 4: dTDP-4-dehydro-beta-L-rhamnose <=> dTDP-L-rhamnose. dTDP-L-rhamnose + NADP+ <=> dTDP-4-dehydro-beta-L-rhamnose + NADPH + H+ (R02777, EC 1.1.1.133). Catalysed by dTDP-4-dehydrorhamnose reductase: rfbD (DAI18_08395).

Aerobactin biosynthesis, lysine => aerobactin (module M00918, complete in this genome)
Step 1: L-Lysine <=> N6-Hydroxy-L-lysine. L-Lysine + Oxygen + NADPH + H+ <=> N6-Hydroxy-L-lysine + NADP+ + H2O (R00448, EC 1.14.13.59). Catalysed by lysine N6-hydroxylase: DAI18_18595.
Step 2: N6-Hydroxy-L-lysine <=> N6-Acetyl-N6-hydroxy-L-lysine. Acetyl-CoA + N6-Hydroxy-L-lysine <=> CoA + N6-Acetyl-N6-hydroxy-L-lysine (R03168, EC 2.3.1.102). Catalysed by acetyl CoA:N6-hydroxylysine acetyl transferase: DAI18_18585.
Step 3: N6-Acetyl-N6-hydroxy-L-lysine + Citrate <=> N2-Citryl-N6-acetyl-N6-hydroxy-L-lysine. Citrate + N6-Acetyl-N6-hydroxy-L-lysine + ATP <=> N2-Citryl-N6-acetyl-N6-hydroxy-L-lysine + AMP + Diphosphate (R10090, EC 6.3.2.38). Catalysed by N2-citryl-N6-acetyl-N6-hydroxylysine synthase: DAI18_18580.
Step 4: N2-Citryl-N6-acetyl-N6-hydroxy-L-lysine <=> Aerobactin. N2-Citryl-N6-acetyl-N6-hydroxy-L-lysine + N6-Acetyl-N6-hydroxy-L-lysine + ATP <=> Aerobactin + AMP + Diphosphate (R10091, EC 6.3.2.39). Catalysed by aerobactin synthase: DAI18_18590.

Phenylalanine biosynthesis, chorismate => phenylpyruvate => phenylalanine (module M00024, complete in this genome)
Step 1: Chorismate <=> Prephenate (R01715, EC 5.4.99.5). Catalysed by chorismate mutase / prephenate dehydratase: DAI18_15760.
Step 2: Prephenate <=> Phenylpyruvate. Prephenate <=> Phenylpyruvate + H2O + CO2 (R01373, EC 4.2.1.51). Catalysed by chorismate mutase / prephenate dehydratase: DAI18_15760.
Step 3: Phenylpyruvate <=> L-Phenylalanine. L-Phenylalanine + 2-Oxoglutarate <=> Phenylpyruvate + L-Glutamate (R00694, EC 2.6.1.1, 2.6.1.57, 2.6.1.9). Catalysed by aspartate aminotransferase: DAI18_11820, DAI18_13975; histidinol-phosphate aminotransferase: DAI18_02830, DAI18_07805, hisC; aromatic-amino-acid transaminase: DAI18_06695.

Cysteine biosynthesis, serine => cysteine (module M00021, complete in this genome)
Step 1: L-Serine <=> O-Acetyl-L-serine. L-Serine + Acetyl-CoA <=> O-Acetyl-L-serine + CoA (R00586, EC 2.3.1.30). Catalysed by serine O-acetyltransferase: cysE (DAI18_05965), cysE (DAI18_09495), DAI18_12550.
Step 2: O-Acetyl-L-serine + Hydrogen sulfide <=> L-Cysteine. O-Acetyl-L-serine + Hydrogen sulfide <=> L-Cysteine + Acetate (R00897, EC 2.5.1.47). Catalysed by cysteine synthase: cysK (DAI18_10920).

Heme biosynthesis, plants and bacteria, glutamate => heme (module M00121, partly present)
Step 1: L-Glutamate <=> L-Glutamyl-tRNA(Glu). tRNA(Glu) + L-Glutamate + ATP <=> L-Glutamyl-tRNA(Glu) + Diphosphate + AMP (R05578, EC 6.1.1.17). Catalysed by glutamyl-tRNA synthetase: DAI18_13920.
Step 2: L-Glutamyl-tRNA(Glu) <=> (S)-4-Amino-5-oxopentanoate. Reaction R04109 (DAI18_05490), as in step 1 of module M00846.
Step 3: (S)-4-Amino-5-oxopentanoate <=> 5-Aminolevulinate. Reaction R02272 (hemL), as in step 2 of module M00846.
Step 4: 5-Aminolevulinate <=> Porphobilinogen. Reaction R00036 (DAI18_04615), as in step 3 of module M00846.
Step 5: Porphobilinogen <=> Hydroxymethylbilane. Reaction R00084 (DAI18_05760), as in step 4 of module M00846.
Step 6: Hydroxymethylbilane <=> Uroporphyrinogen III. Reaction R03165 (DAI18_05430), as in step 5 of module M00846.
Step 7: Uroporphyrinogen III <=> Coproporphyrinogen III. Reaction R03197. No gene is listed for this step.
Step 8: Coproporphyrinogen III <=> Protoporphyrinogen IX. Coproporphyrinogen III + 2 S-Adenosyl-L-methionine <=> Protoporphyrinogen IX + 2 CO2 + 2 L-Methionine + 2 5'-Deoxyadenosine (R06895, EC 1.3.98.3). Catalysed by oxygen-independent coproporphyrinogen III oxidase: hemN (DAI18_04450).
Step 9: Protoporphyrinogen IX => Protoporphyrin. Protoporphyrinogen IX + 3 Oxygen <=> Protoporphyrin + 3 Hydrogen peroxide (R03222, EC 1.3.3.4). Catalysed by protoporphyrinogen/coproporphyrinogen III oxidase: hemG (DAI18_12295). Alternatively: Protoporphyrinogen IX + 3 Acceptor <=> Protoporphyrin + 3 Reduced acceptor (R12605, EC 1.3.99.-). Catalysed by protoporphyrinogen IX oxidase: DAI18_06485.
Step 10: Protoporphyrin <=> Heme. Protoporphyrin + Fe2+ <=> Heme + 2 H+ (R00310, EC 4.98.1.1). Catalysed by protoporphyrin/coproporphyrin ferrochelatase: DAI18_00565.

Riboflavin biosynthesis, plants and bacteria, GTP => riboflavin/FMN/FAD (module M00125, partly present)
Step 1: GTP <=> 2,5-Diamino-6-(5-phospho-D-ribosylamino)pyrimidin-4(3H)-one. GTP + 4 H2O <=> Formate + 2,5-Diamino-6-(5-phospho-D-ribosylamino)pyrimidin-4(3H)-one + 2 Orthophosphate (R00425, EC 3.5.4.25). Catalysed by GTP cyclohydrolase II: ribA (DAI18_02845); 3,4-dihydroxy 2-butanone 4-phosphate synthase / GTP cyclohydrolase II: ribB (DAI18_01050).
Step 2: 2,5-Diamino-6-(5-phospho-D-ribosylamino)pyrimidin-4(3H)-one <=> 5-Amino-6-(5'-phosphoribosylamino)uracil. 2,5-Diamino-6-(5-phospho-D-ribosylamino)pyrimidin-4(3H)-one + H2O <=> 5-Amino-6-(5'-phosphoribosylamino)uracil + Ammonia (R03459, EC 3.5.4.26). Catalysed by diaminohydroxyphosphoribosylaminopyrimidine deaminase / 5-amino-6-(5-phosphoribosylamino)uracil reductase: ribD (DAI18_01970).
Step 3: 5-Amino-6-(5'-phosphoribosylamino)uracil <=> 5-Amino-6-(5'-phospho-D-ribitylamino)uracil. 5-Amino-6-(5'-phospho-D-ribitylamino)uracil + NADP+ <=> 5-Amino-6-(5'-phosphoribosylamino)uracil + NADPH + H+ (R03458, EC 1.1.1.193). Catalysed by diaminohydroxyphosphoribosylaminopyrimidine deaminase / 5-amino-6-(5-phosphoribosylamino)uracil reductase: ribD.
Step 4: 5-Amino-6-(5'-phospho-D-ribitylamino)uracil <=> 5-Amino-6-(1-D-ribitylamino)uracil. Reaction R07280. No gene is listed for this step.
